One subsystem of KBase model GCF_000012965.1, a genome-scale metabolic model of Sulfurimonas denitrificans DSM 1251: 5 reactions and 5 genes.
The model file names no subsystems; reactions are grouped by the subsystem or pathway that their identifiers have in BiGG, VMH, KEGG or MetaCyc, so a group may be only a fragment of its pathway.

reaction | equation | compartment | EC | gene rule | PMID
D-Fructose 1-phosphate D-glyceraldehyde-3-phosphate-lyase | D-fructose-1-phosphate ⇌ Glycerone-phosphate + D-Glyceraldehyde | cytosol | 4.1.2.13 | SUDEN_RS02660 | -
D-Mannose 6-phosphate 1,6-phosphomutase | D-mannose-6-phosphate ⇌ D-Mannose1-phosphate | cytosol | 5.4.2.8 | SUDEN_RS03250 | -
GTP:alpha-D-mannose-1-phosphate guanylyltransferase | GTP + D-Mannose1-phosphate ⇌ PPi + GDP-mannose | cytosol | 2.7.7.13 | SUDEN_RS00885 | -
GDP-mannose 4,6-hydro-lyase (GDP-4-dehydro-6-deoxy-D-mannose-forming) | GDP-mannose → H2O + GDP-4-dehydro-D-rhamnose | cytosol | 4.2.1.47 | SUDEN_RS08875 | -
GDP:D-mannose-1-phosphate guanylyltransferase | GDP + D-Mannose1-phosphate ⇌ Phosphate + GDP-mannose | cytosol | 2.7.7.22 | SUDEN_RS09030 | -

Genes: SUDEN_RS08875, SUDEN_RS00885, SUDEN_RS02660, SUDEN_RS09030, SUDEN_RS03250

Subsystem: Fructose and mannose metabolism